Cardiolipin Biosynthesis CL(18:1(9Z)/22:6(4Z,7Z,10Z,13Z,16Z,19Z)/20:5(5Z,8Z,11Z,14Z,17Z)/22:5(4Z,7Z,10Z,13Z,16Z)) (SMP0655479)

Organism: Rattus norvegicus
Category: Metabolite Pathway / Metabolic

Description:
Cardiolipin (CL) is an important component of the inner mitochondrial membrane where it constitutes about 20% of the total lipid composition. It is essential for the optimal function of numerous enzymes that are involved in mitochondrial energy metabolism (Wikipedia). Cardiolipin biosynthesis occurs mainly in the mitochondria, but there also exists an alternative synthesis route for CDP-diacylglycerol that takes place in the endoplasmic reticulum. This second route may supplement this pathway. All membrane-localized enzymes are coloured dark green in the image. First, dihydroxyacetone phosphate (or glycerone phosphate) from glycolysis is used by the cytosolic enzyme glycerol-3-phosphate dehydrogenase [NAD(+)] to synthesize sn-glycerol 3-phosphate. Second, the mitochondrial outer membrane enzyme glycerol-3-phosphate acyltransferase esterifies an acyl-group to the sn-1 position of sn-glycerol 3-phosphate to form 1-acyl-sn-glycerol 3-phosphate (lysophosphatidic acid or LPA). Third, the enzyme 1-acyl-sn-glycerol-3-phosphate acyltransferase converts LPA into phosphatidic acid (PA or 1,2-diacyl-sn-glycerol 3-phosphate) by esterifying an acyl-group to the sn-2 position of the glycerol backbone. PA is then transferred to the inner mitochondrial membrane to continue cardiolipin synthesis. Fourth, magnesium-dependent phosphatidate cytidylyltransferase catalyzes the conversion of PA into CDP-diacylglycerol. Fifth, CDP-diacylglycerol--glycerol-3-phosphate 3-phosphatidyltransferase synthesizes phosphatidylglycerophosphate (PGP). Sixth, phosphatidylglycerophosphatase and protein-tyrosine phosphatase dephosphorylates PGP to form phosphatidylglycerol (PG). Last, cardiolipin synthase catalyzes the synthesis of cardiolipin by transferring a phosphatidyl group from a second CDP-diacylglycerol to PG. It requires a divalent metal cation cofactor.

References:
PMID 15057822, PMID 22673903, PMID 15489334, PMID 15632090